GCA_000828055.2 (dienerlab/2026_strain_course): beta-(1,4)-mannan degradation
Organism: an organism or community that the file does not name
3 reactions and 5 genes.

1. D-mannose-6-phosphate aldose-ketose-isomerase (rxn00559_c0), EC 5.3.1.8
   D-mannose-6-phosphate <=> D-fructose-6-phosphate  (cytosol)
   Genes: CP010523_2_1632 or CP010523_2_1636 or CP010523_2_2737

2. D-Mannose 6-phosphate 1,6-phosphomutase (rxn01329_c0), EC 5.4.2.8
   D-mannose-6-phosphate <=> D-Mannose1-phosphate  (cytosol)
   Genes: CP010523_2_1633 or CP010523_2_1637

3. D-mannose-6-phosphate aldose-ketose-isomerase (rxn15270_c0), EC 5.3.1.8
   D-mannose-6-phosphate <=> 6-O-phosphonato-beta-D-fructofuranose  (cytosol)
   Genes: CP010523_2_1632 or CP010523_2_1636 or CP010523_2_2737

Genes: CP010523_2_1632, CP010523_2_1636, CP010523_2_2737, CP010523_2_1633, CP010523_2_1637